# Ribosome - Burkholderia pseudomallei MSHR520
KEGG pathway bpsd03010
Organism: Burkholderia pseudomallei MSHR520 (Prokaryotes > Bacteria > Betaproteobacteria > Burkholderia)
Genes are placed on KEGG's reference pathway by orthology. The organism may not use every step.
Class: Genetic Information Processing > Translation

[Genes]
  BBX_2721: 16S ribosomal RNA [K01977]
  BBX_5421: 16S ribosomal RNA [K01977]
  BBX_550: 16S ribosomal RNA [K01977]
  BBX_774: 16S ribosomal RNA [K01977]
  BBX_2717: 23S ribosomal RNA [K01980]
  BBX_5424: 23S ribosomal RNA [K01980]
  BBX_554: 23S ribosomal RNA [K01980]
  BBX_778: 23S ribosomal RNA [K01980]
  BBX_2716: 5S ribosomal RNA [K01985]
  BBX_5425: 5S ribosomal RNA [K01985]
  BBX_555: 5S ribosomal RNA [K01985]
  BBX_779: 5S ribosomal RNA [K01985]
  rpsA (BBX_1322): ribosomal protein S1 [K02945]
  rpsB (BBX_1789): ribosomal protein S2 [K02967]
  rpsC (BBX_582): ribosomal protein S3 [K02982]
  rpsD (BBX_601): ribosomal protein S4 [K02986]
  rpsE (BBX_593): ribosomal protein S5 [K02988]
  rpsF (BBX_1939): ribosomal protein S6 [K02990]
  rpsG (BBX_572): ribosomal protein S7 [K02992]
  BBX_590: ribosomal S8 family protein [K02994]
  BBX_930: ribosomal S9/S16 family protein [K02996]
  rpsJ (BBX_575): ribosomal protein S10 [K02946]
  rpsK (BBX_600): 30S ribosomal protein S11 [K02948]
  rpsL (BBX_571): ribosomal protein S12 [K02950]
  rpsM (BBX_599): 30S ribosomal protein S13 [K02952]
  BBX_589: ribosomal S14p/S29e family protein [K02954]
  rpsO (BBX_2763): ribosomal protein S15 [K02956]
  rpsP (BBX_1345): ribosomal protein S16 [K02959]
  rpsQ (BBX_585): 30S ribosomal protein S17 [K02961]
  rpsR (BBX_1941): ribosomal protein S18 [K02963]
  rpsS (BBX_580): ribosomal protein S19 [K02965]
  rpsT (BBX_3102): ribosomal protein S20 [K02968]
  rpsU (BBX_4323): ribosomal protein S21 [K02970]
  rpsU (BBX_449): ribosomal protein S21 [K02970]
  rplA (BBX_564): ribosomal protein L1 [K02863]
  rplB (BBX_579): ribosomal protein L2 [K02886]
  rplC (BBX_576): 50S ribosomal protein L3 [K02906]
  rplD (BBX_577): 50S ribosomal protein L4 [K02926]
  BBX_588: ribosomal L5 family protein [K02931]
  rplF (BBX_591): ribosomal protein L6 [K02933]
  rplI (BBX_1942): ribosomal protein L9 [K02939]
  BBX_565: ribosomal L10 family protein [K02864]
  rplK (BBX_563): ribosomal protein L11 [K02867]
  rplL (BBX_566): ribosomal protein L7/L12 [K02935]
  rplM (BBX_929): ribosomal protein L13 [K02871]
  rplN (BBX_586): ribosomal protein L14 [K02874]
  rplO (BBX_595): ribosomal protein L15 [K02876]
  rplP (BBX_583): ribosomal protein L16 [K02878]
  rplQ (BBX_603): ribosomal protein L17 [K02879]
  rplR (BBX_592): ribosomal protein L18 [K02881]
  rplS (BBX_1348): ribosomal protein L19 [K02884]
  rplT (BBX_2415): ribosomal protein L20 [K02887]
  rplU (BBX_831): ribosomal protein L21 [K02888]
  rplV (BBX_581): ribosomal protein L22 [K02890]
  rplW (BBX_578): 50S ribosomal protein L23 [K02892]
  rplX (BBX_587): ribosomal protein L24 [K02895]
  BBX_3406: ribosomal protein L25, Ctc-form [K02897]
  rpmA (BBX_832): ribosomal protein L27 [K02899]
  rpmB (BBX_3054): ribosomal protein L28 [K02902]
  rpmC (BBX_584): ribosomal protein L29 [K02904]
  rpmD (BBX_594): ribosomal protein L30 [K02907]
  rpmE (BBX_1972): ribosomal protein L31 [K02909]
  rpmF (BBX_1398): ribosomal protein L32 [K02911]
  rpmG (BBX_3055): ribosomal protein L33 [K02913]
  rpmH (BBX_257): ribosomal protein L34 [K02914]
  rpmI (BBX_2416): ribosomal protein L35 [K02916]
  rpmJ (BBX_598): ribosomal protein L36 [K02919]
